# Alanine, aspartate and glutamate metabolism - Aggregatibacter actinomycetemcomitans 624
KEGG pathway aact00250
Organism: Aggregatibacter actinomycetemcomitans 624 (Prokaryotes > Bacteria > other Gammaproteobacteria > Aggregatibacter)
Projected from a reference pathway through KEGG orthologs, so not all of it need apply to this organism.
Class: Metabolism > Amino acid metabolism

## Reactions
- L-Glutamate <=> Ammonia + 2-Oxoglutarate. L-Glutamate + NADP+ + H2O <=> 2-Oxoglutarate + Ammonia + NADPH + H+ (R00248, EC 1.4.1.4). Catalysed by glutamate dehydrogenase (NADP+): ACT75_08675.
- L-Glutamate => L-Glutamine. ATP + L-Glutamate + Ammonia <=> ADP + Orthophosphate + L-Glutamine (R00253, EC 6.3.1.2). Catalysed by glutamine synthetase: glnA (ACT75_02835).
- L-Glutamine => D-Glucosamine 6-phosphate. L-Glutamine + D-Fructose 6-phosphate <=> L-Glutamate + D-Glucosamine 6-phosphate (R00768, EC 2.6.1.16). Catalysed by glutamine---fructose-6-phosphate transaminase (isomerizing): ACT75_04990.
- L-Alanine <=> Pyruvate. L-Alanine + 2-Oxoglutarate <=> Pyruvate + L-Glutamate (R00258, EC 2.6.1.2). Catalysed by alanine-synthesizing transaminase: ACT75_03290.
- L-Aspartate => L-Asparagine. ATP + L-Aspartate + Ammonia <=> AMP + Diphosphate + L-Asparagine (R00483, EC 6.3.1.1). Catalysed by aspartate--ammonia ligase: ACT75_03825.
- L-Asparagine => L-Aspartate. L-Asparagine + H2O <=> L-Aspartate + Ammonia (R00485, EC 3.5.1.1). Catalysed by L-asparaginase: ACT75_03405.
- L-Aspartate => Fumarate. L-Aspartate <=> Fumarate + Ammonia (R00490, EC 4.3.1.1). Catalysed by aspartate ammonia-lyase: aspA (ACT75_06275).
- L-Aspartate => N6-(1,2-Dicarboxyethyl)-AMP. GTP + IMP + L-Aspartate <=> GDP + Orthophosphate + N6-(1,2-Dicarboxyethyl)-AMP (R01135, EC 6.3.4.4). Catalysed by adenylosuccinate synthase: ACT75_02600.
- N6-(1,2-Dicarboxyethyl)-AMP => Fumarate. N6-(1,2-Dicarboxyethyl)-AMP <=> Fumarate + AMP (R01083, EC 4.3.2.2). Catalysed by adenylosuccinate lyase: ACT75_05635.
- L-Aspartate => N-(L-Arginino)succinate. ATP + L-Citrulline + L-Aspartate <=> AMP + Diphosphate + N-(L-Arginino)succinate (R01954, EC 6.3.4.5). Catalysed by argininosuccinate synthase: ACT75_00785.
- N-(L-Arginino)succinate => Fumarate. N-(L-Arginino)succinate <=> Fumarate + L-Arginine (R01086, EC 4.3.2.1). Catalysed by argininosuccinate lyase: ACT75_08680.
